Gut microbiome atlas model msp_0237: Reactions with no subsystem (part 2 of 3)
Organism: Roseburia sp. CAG:182 (metagenomic species pangenome msp_0237)
425 reactions.

- H2O + 1-hexadecanoyl-sn-glycerol 3-phosphate -> H+ + Glycerol-3-phosphate + Palmitate in the cytosol. Lysophospholipase L1 (2-acylglycerophosphotidate, n-C16:0) (periplasm) (EC 3.1.1.5), no gene assigned.
- Glycerol-3-phosphate + Hexadecenoyl-ACP -> ACP + 1-hexadec-9-enoyl-sn-glycerol 3-phosphate in the cytosol. glycerol-3-phosphate acyltransferase (C16:1) (EC 2.3.1.15), no gene assigned.
- Hexadecenoyl-ACP + 1-hexadec-9-enoyl-sn-glycerol 3-phosphate -> ACP + 1,2-dihexadec-9-enoyl-sn-glycerol 3-phosphate in the cytosol. 1-hexadec-7-enoyl-sn-glycerol 3-phosphate O-acyltransferase (n-C16:1) (EC 2.3.1.51), no gene assigned.
- H2O + 1-hexadec-9-enoyl-sn-glycerol 3-phosphate -> H+ + Glycerol-3-phosphate + hexadecenoate in the cytosol. Lysophospholipase L1 (2-acylglycerophosphotidate, n-C16:1) (periplasm) (EC 3.1.1.5), no gene assigned.
- Glycerol-3-phosphate + Octadecanoyl-ACP -> ACP + 1-octadecanoyl-sn-glycerol 3-phosphate in the cytosol. glycerol-3-phosphate acyltransferase (C18:0) (EC 2.3.1.15), no gene assigned.
- Octadecanoyl-ACP + 1-octadecanoyl-sn-glycerol 3-phosphate -> ACP + 1,2-dioctadecanoyl-sn-glycerol 3-phosphate in the cytosol. 1-octadecanoyl-sn-glycerol 3-phosphate O-acyltransferase (n-C18:0) (EC 2.3.1.51), no gene assigned.
- H2O + 1-octadecanoyl-sn-glycerol 3-phosphate -> H+ + Glycerol-3-phosphate + ocdca in the cytosol. Lysophospholipase L1 (2-acylglycerophosphotidate, n-C18:0) (periplasm) (EC 3.1.1.5), no gene assigned.
- Glycerol-3-phosphate + Palmitoyl-CoA -> CoA + 1-hexadecanoyl-sn-glycerol 3-phosphate in the cytosol. palmitoyl-glycerol-3-phosphate O-acyltransferase (EC 2.3.1.15), no gene assigned.
- Palmitoyl-CoA + 1-hexadecanoyl-sn-glycerol 3-phosphate -> CoA + 1,2-dihexadecanoyl-sn-glycerol 3-phosphate in the cytosol. palmitoyl-1-acylglycerol-3-phosphate O-acyltransferase (EC 2.3.1.51), no gene assigned.
- Glycerol-3-phosphate + fa11coa -> CoA + 1-isoheptadecanoyl-sn-glycerol 3-phosphate in the cytosol. isoheptadecanoyl-glycerol-3-phosphate O-acyltransferase (EC 2.3.1.15), no gene assigned.
- fa11coa + 1-isoheptadecanoyl-sn-glycerol 3-phosphate -> CoA + 1,2-diisoheptadecanoyl-sn-glycerol 3-phosphate in the cytosol. isoheptadecanoyl-1-acylglycerol-3-phosphate O-acyltransferase (EC 2.3.1.51), no gene assigned.
- Glycerol-3-phosphate + fa12coa -> CoA + 1-anteisoheptadecanoyl-sn-glycerol 3-phosphate in the cytosol. anteisoheptadecanoyl-glycerol-3-phosphate O-acyltransferase (EC 2.3.1.15), no gene assigned.
- fa12coa + 1-anteisoheptadecanoyl-sn-glycerol 3-phosphate -> CoA + 1,2-dianteisoheptadecanoyl-sn-glycerol 3-phosphate in the cytosol. anteisoheptadecanoyl-1-acylglycerol-3-phosphate O-acyltransferase (EC 2.3.1.51), no gene assigned.
- Glycerol-3-phosphate + fa1coa -> CoA + 1-isotetradecanoyl-sn-glycerol 3-phosphate in the cytosol. isotetradecanoyl-glycerol-3-phosphate O-acyltransferase (EC 2.3.1.15), no gene assigned.
- fa1coa + 1-isotetradecanoyl-sn-glycerol 3-phosphate -> CoA + 1,2-diisotetradecanoyl-sn-glycerol 3-phosphate in the cytosol. isotetradecanoyl-1-acylglycerol-3-phosphate O-acyltransferase (EC 2.3.1.51), no gene assigned.
- Glycerol-3-phosphate + fa3coa -> CoA + 1-isopentadecanoyl-sn-glycerol 3-phosphate in the cytosol. isopentadecanoyl-glycerol-3-phosphate O-acyltransferase (EC 2.3.1.15), no gene assigned.
- fa3coa + 1-isopentadecanoyl-sn-glycerol 3-phosphate -> CoA + 1,2-diisopentadecanoyl-sn-glycerol 3-phosphate in the cytosol. isopentadecanoyl-1-acylglycerol-3-phosphate O-acyltransferase (EC 2.3.1.51), no gene assigned.
- Glycerol-3-phosphate + fa4coa -> CoA + 1-anteisopentadecanoyl-sn-glycerol 3-phosphate in the cytosol. anteisopentadecanoyl-glycerol-3-phosphate O-acyltransferase (EC 2.3.1.15), no gene assigned.
- fa4coa + 1-anteisopentadecanoyl-sn-glycerol 3-phosphate -> CoA + 1,2-dianteisopentadecanoyl-sn-glycerol 3-phosphate in the cytosol. anteisopentadecanoyl-1-acylglycerol-3-phosphate O-acyltransferase (EC 2.3.1.51), no gene assigned.
- Glycerol-3-phosphate + fa6coa -> CoA + 1-isohexadecanoyl-sn-glycerol 3-phosphate in the cytosol. isohexadecanoyl-glycerol-3-phosphate O-acyltransferase (EC 2.3.1.15), no gene assigned.
- fa6coa + 1-isohexadecanoyl-sn-glycerol 3-phosphate -> CoA + 1,2-diisohexadecanoyl-sn-glycerol 3-phosphate in the cytosol. isohexadecanoyl-1-acylglycerol-3-phosphate O-acyltransferase (EC 2.3.1.51), no gene assigned.
- strcoa + 1-octadecanoyl-sn-glycerol 3-phosphate -> CoA + 1,2-dioctadecanoyl-sn-glycerol 3-phosphate in the cytosol. stearoyl-1-acylglycerol-3-phosphate O-acyltransferase (EC 2.3.1.51), no gene assigned.
- Myristoyl-CoA + 1-tetradecanoyl-sn-glycerol 3-phosphate -> CoA + 1,2-ditetradecanoyl-sn-glycerol 3-phosphate in the cytosol. myristoyl-1-acylglycerol-3-phosphate O-acyltransferase (EC 2.3.1.51), no gene assigned.
- H2O + 1-tetradec-7-enoyl-sn-glycerol 3-phosphate -> H+ + Glycerol-3-phosphate + tetradecenoate in the cytosol. Lysophospholipase L1 (2-acylglycerophosphotidate, n-C14:1) (periplasm) (EC 3.1.1.5), no gene assigned.
- Dodecanoyl-ACP + 1-dodecanoyl-sn-glycerol 3-phosphate -> ACP + 1,2-didodecanoyl-sn-glycerol 3-phosphate in the cytosol. 1-tetradecanoyl-sn-glycerol 3-phosphate O-acyltransferase (n-C12:0) (EC 2.3.1.51), no gene assigned.
- H2O + 1-dodecanoyl-sn-glycerol 3-phosphate -> H+ + Glycerol-3-phosphate + ddca in the cytosol. Lysophospholipase L1 (2-acylglycerophosphotidate, n-C12:0) (periplasm) (EC 3.1.1.5), no gene assigned.
- 2 S + Dethiobiotin -> BIOT + H2S in the cytosol. Dethiobiotin:sulfur sulfurtransferase (EC 2.8.1.6), no gene assigned.
- ATP + H+ + BIOT + Apo-[acetyl-CoA carboxylase] -> PPi + AMP + Holo-[acetyl-CoA carboxylase] in the cytosol. Biotin:apo-[acetyl-CoA:carbondioxide ligase (ADP-forming)] ligase (EC 6.3.4.15), no gene assigned.
- H2O + sn-glycero-3-Phospho-1-inositol -> Glycerol-3-phosphate + L-Inositol in the cytosol. sn-Glycero-3-phospho-1-inositol glycerophosphohydrolase (EC 3.1.4.44, 3.1.4.46), no gene assigned.
- 5-10-Methylenetetrahydrofolate + FADH2 <-> FAD + 5-Methyltetrahydrofolate in the cytosol. 5-Methyltetrahyfrofolate:(acceptor) oxidoreductase (EC 1.5.1.20, 1.7.99.5), no gene assigned.
- H2O + Arylsulfate -> Sulfate + H+ + Phenol in the cytosol. Phenol sulfate sulfohydrolase (EC 3.1.6.1), no gene assigned.
- H2O + ATP + GTP + Sulfate -> Phosphate + PPi + GDP + APS in the cytosol. Sulfate adenyltransferase (EC 2.7.7.4), no gene assigned.
- H2O + S-Ribosylhomocysteine -> D-Ribose + Homocysteine in the cytosol. S-(5-deoxy-D-ribos-5-yl)-L-homocysteine homocysteine-lyase (EC 4.4.1.21), no gene assigned.
- Citrate <-> Isocitrate in the cytosol. citrate hydro-lyase (EC 4.2.1.3), no gene assigned.
- Putrescine + Carbamoylphosphate -> Phosphate + 2 H+ + N-Carbamoylputrescine in the cytosol. Carbamoyl-phosphate:putrescine carbamoyltransferase (EC 2.1.3.6), no gene assigned.
- CELB <-> D-Glucosyl-D-mannose in the cytosol. Cellobiose 2-epimerase (EC 5.1.3.11), no gene assigned.
- H2O + Lactose-6-phosphate -> Phosphate + H+ + LACT in the cytosol. Lactose 6-phosphate galactohydrolase (EC 3.2.1.23), no gene assigned.
- H2O + LACT -> D-Glucose + Galactose in the cytosol. Lactose galactohydrolase (EC 3.2.1.108, 3.2.1.23), no gene assigned.
- beta D-Galactose <-> Galactose in the cytosol. aldose-1-epimerase (EC 5.1.3.3), no gene assigned.
- H2O + Brachiose -> 2 D-Glucose in the cytosol. Isomaltose 6-alpha-D-glucanohydrolase (EC 3.2.1.10), no gene assigned.
- NADH + H+ + 3-Oxo-2-methylpropanoate -> NAD + 3-Hydroxyisobutyrate in the cytosol. 3-Hydroxy-2-methylpropanoate:NAD+ oxidoreductase (EC 1.1.1.31, 1.1.1.35), no gene assigned.
- H2O + Pyrimidine 5'-nucleotide -> 3 H+ + ribose-5-phosphate + Pyrimidine in the cytosol. Pyrimidine-5'-nucleotide phosphoribo(deoxyribo)hydrolase (EC 3.2.2.10), no gene assigned.
- Phosphate + N-D-Ribosylpyrimidine <-> Pyrimidine + Ribose 1-phosphate in the cytosol. Pyrimidine-nucleoside:orthophosphate alpha-D-ribosyltransferase (EC 2.4.2.2), no gene assigned.
- Phosphate + H+ + Nebularine <-> Purine + Ribose 1-phosphate in the cytosol. Purine nucleoside:orthophosphate ribosyltransferase (EC 2.4.2.1), no gene assigned.
- ATP + Streptomycin -> PPi + 3''-Adenylylstreptomycin in the cytosol. ATP:streptomycin 3''-adenylyltransferase (EC 2.7.7.47), no gene assigned.
- NADPH + H+ + 5-Dehydroshikimate -> NADP + Shikimate in the cytosol. Shikimate:NADP+ 5-oxidoreductase (EC 1.1.1.25), no gene assigned.
- H2O + Allantoin -> H+ + Allantoate in the cytosol. Allantoin amidohydrolase (EC 3.5.2.5), no gene assigned.
- 2 H2O + 2 H+ + Allantoate -> CO2 + 2 NH3 + Ureidoglycolate in the cytosol. allantoate amidohydrolase (EC 3.5.3.9), no gene assigned.
- Succinate + Cystathionine <-> L-Cysteine + O-Succinyl-L-homoserine in the cytosol. O-Succinyl-L-homoserine succinate-lyase (adding cysteine) (EC 2.5.1.48, 4.2.99.9), no gene assigned.
- Glycine + H+ + L-Cysteine + D-Xylulose5-phosphate + O-Acetyl-L-homoserine -> 3 H2O + CO2 + NH3 + Pyruvate + Acetate + GABA + 4-Methyl-5--2-phosphoethyl-thiazole in the cytosol. thiazole phosphate synthesis (xylulose 5-phosphate), yeast-specific, no gene assigned.
- H2O + 3-Lysolecithin -> Carboxylic acid + H+ + Glycerophosphocholine in the cytosol. 2-Acyl-sn-glycero-3-phosphocholine acylhydrolase (EC 3.1.1.5), no gene assigned.
- H2O + Oleate -> (R)-10-Hydroxystearate in the cytosol. (R)-10-Hydroxystearate 10-hydro-lyase (EC 4.2.1.53), no gene assigned.
- dTDPglucose <-> dTDP-galactose in the cytosol. dTDPglucose 4-epimerase (EC 5.1.3.2), no gene assigned.
- 2-Oxo-3-hydroxyisovalerate -> ALCTT in the cytosol. 2-Acetolactate methylmutase (EC 5.4.99.3, 1.1.1.86), no gene assigned.
- H2O + 3'-Ribonucleotide -> Phosphate + H+ + Ribonucleoside in the cytosol. 3'-Ribonucleotide phosphohydrolase (EC 3.1.3.6), no gene assigned.
- (2R,3S)-2,3-Dimethylmalate <-> H2O + Dimethylmaleic acid in the cytosol. (2R,3S)-2,3-dimethylmalate hydro-lyase (dimethylmaleate-forming) (EC 4.2.1.85), no gene assigned.
- H2O + 2',3'-Cyclic nucleotide -> Nucleoside 3'-phosphate in the cytosol. Nucleoside-2',3'-cyclic-phosphate 3'-nucleotidohydrolase (EC 3.1.4.16), no gene assigned.
- H2O + Galactosylglycerol -> Glycerol + Galactose in the cytosol. Galactosylglycerol galactohydrolase (EC 3.2.1.23), no gene assigned.
- NAD + (S,S)-2,3-Butanediol <-> NADH + H+ + (S)-Acetoin in the cytosol. (S,S)-Butane-2,3-diol:NAD+ oxidoreductase (EC 1.1.1.76), no gene assigned.
- H2O + Digalactosylceramide -> Galactose + Cerebroside in the cytosol. Digalactosylceramide galactohydrolase (EC 3.2.1.22), no gene assigned.
- H2O + N-Acetylmuramoyl-Ala <-> L-Alanine + N-Acetyl-D-muramoate in the cytosol. N-Acetylmuramoyl-Ala amidohydrolase (EC 3.5.1.28), no gene assigned.
- H2O + N-Acetylmuramoyl-Ala <-> L-Alanine + N-Acetylmuramate in the cytosol. N-Acetylmuramoyl-Ala amidohydrolase (EC 3.5.1.28), no gene assigned.
- Succinylbenzoyl-CoA -> CoA + 1-4-Dihydroxy-2-naphthoate in the cytosol. O-Succinylbenzoyl-CoA 1,4-dihydroxy-2-naphthoate-lyase (EC 4.1.3.36), no gene assigned.
- H2O + Globoside -> N-Acetyl-D-chondrosamine + Trihexosylceramide in the cytosol. Trihexosylceramide N-acetylhexosaminohydrolase (EC 3.2.1.52), no gene assigned.
- 3-Phospho-D-erythronate <-> H2O + Phosphoenol-4-deoxy-3-tetrulosonate in the cytosol. 3-Phospho-D-erythronate hydro-lyase (EC 4.2.1.11), no gene assigned.
- NADP + Phosphate + L-Glutamate1-semialdehyde <-> NADPH + L-Glutamyl 1-phosphate in the cytosol. (S)-4-Amino-5-oxopentanoate:NADP+ 5-oxidoreductase (EC 1.2.1.41), no gene assigned.
- NADH + H+ + Androstanolone -> NAD + Androstan-3alpha,17beta-diol in the cytosol. Androstan-3alpha,17beta-diol:NAD+ oxidoreductase (EC 1.1.1.53), no gene assigned.
- H2O + Glycoprotein N-acetyl-D-glucosaminyl-phospho-D-mannose -> N-Acetyl-D-glucosamine + Glycoprotein phospho-D-mannose in the cytosol. Glycoprotein-N-acetyl-D-glucosaminyl-phospho-D-mannose (EC 3.1.4.45), no gene assigned.
- Phosphate + H+ + Lacto-N-biose <-> N-Acetyl-D-glucosamine + D-Galactose 1-phosphate in the cytosol. beta-D-Galactopyranosyl-(13)-N-acetyl-D-hexosamine:phosphate (EC 2.4.1.211), no gene assigned.
- H2O + D-Galactose 1-phosphate -> Phosphate + H+ + Galactose in the cytosol. D-galactose 1-phosphatase (EC 3.1.3.10), no gene assigned.
- H2O + Glycodeoxycholate <-> Glycine + Deoxycholate in the cytosol. Glycodeoxycholate amidohydrolase (EC 3.5.1.24), no gene assigned.
- H2O + Taurodeoxycholate <-> Taurine + Deoxycholate in the cytosol. Taurodeoxycholate amidohydrolase (EC 3.5.1.24), no gene assigned.
- H2O + 1-Alkenylglycerophosphocholine -> H+ + Glycerophosphocholine + Alkenate in the cytosol. 1-(1-Alkenyl)-sn-glycero-3-phosphocholine acylhydrolase (EC 3.1.1.5), no gene assigned.
- H2O + ATP + Selenomethionine <-> Phosphate + PPi + Se-Adenosylselenomethionine in the cytosol. ATP:L-methione S-adenosyltransferase (EC 2.5.1.6), no gene assigned.
- NADPH + H+ + GDP-4-oxo-L-rhamnose -> NADP + GDP-L-rhamnose in the cytosol. dTDP-6-deoxy-L-mannose:NADP+ 4-oxidoreductase (EC 1.1.1.133), no gene assigned.
- NAD + 5beta-Cholestane-3alpha,7alpha,26-triol <-> NADH + H+ + 3alpha,7alpha-Dihydroxy-5beta-cholestan-26-al in the cytosol. rxn03282 (EC 1.1.1.1), no gene assigned.
- ATP + NH3 + Undecaprenyl-diphospho-N-acetylmuramoyl--N-acetylglucosamine-L-ala-D-glu-meso-2-6-diaminopimeloyl-D-ala-D-ala -> ADP + Phosphate + H+ + Undecaprenyl-diphospho-N-acetylmuramoyl-(N-acetylglucosamine)-L-alanyl-D-glutaminyl-meso-2,6-diaminopimeloyl-D-alanyl-D-alanine in the cytosol. Undecaprenyl-diphospho-N-acetylmuramoyl-(N-acetylglucosamine)- (EC 6.3.1.2), no gene assigned.
- H2O + GA1 -> Galactose + GA2 in the cytosol. Gal-beta1->3GalNAc-beta1->4Gal-beta1->4Glc-beta1->1'Cer (EC 3.2.1.23), no gene assigned.
- H2O + GA2 -> N-Acetyl-D-chondrosamine + LacCer in the cytosol. beta-D-Galactosyl-1,4-beta-D-glucosylceramide (EC 3.2.1.52), no gene assigned.
- H2O + GQ1 -> Neu5Ac + GT1b in the cytosol. Acylneuraminyl hydrolase (EC 3.2.1.18), no gene assigned.
- H2O + GT1b -> Neu5Ac + GD1b in the cytosol. rxn03467 (EC 3.2.1.18), no gene assigned.
- trans-3-Chloro-2-propene-1-ol -> 2 H+ + 3-Chloroallyl aldehyde in the cytosol. rxn03548 (EC 1.1.1.1), no gene assigned.
- cis-3-Chloro-2-propene-1-ol -> 2 H+ + 3-Chloroallyl aldehyde in the cytosol. rxn03549 (EC 1.1.1.1), no gene assigned.
- Isopentenyldiphosphate + all-trans-Hexaprenyl diphosphate -> PPi + all-trans-Heptaprenyl diphosphate in the cytosol. trans-hexaprenyltranstransferase (EC 2.5.1.30), no gene assigned.
- NADPH + H+ + Dehydroferreirin <-> NADP + Ferreirin in the cytosol. ferreirin:NADP+ oxidoreductase (EC 1.3.1.45), no gene assigned.
- NADPH + H+ + GDP-4-keto-6-L-deoxygalactose -> NADP + GDP-L-fucose in the cytosol. rxn04866 (EC 1.1.1.271), no gene assigned.
- GDP-L-fucose + beta-D-Galactosyl-R <-> GDP + alpha-L-Fucosyl-1,2-beta-D-galactosyl-R in the cytosol. GDP-L-fucose:beta-D-galactosyl-R 2-fucosyltransferase (EC 2.4.1.69), no gene assigned.
- NADH + H+ + L-Sorbose -> NAD + L-Iditol in the cytosol. L-iditol:NAD+ 2-oxidoreductase (EC 1.1.1.14), no gene assigned.
- Isopentenyldiphosphate + all trans Decaprenyl diphosphate -> PPi + Bactoprenyl diphosphate in the cytosol. di-trans,poly-cis-decaprenyl-diphosphate:isopentenyl-diphosphate (EC 2.5.1.31), no gene assigned.
- Undecaprenyl-diphospho-N-acetylmuramoyl--N-acetylglucosamine-L-ala-D-glu-meso-2-6-diaminopimeloyl-D-ala-D-ala + two linked disacharide pentapeptide murein units (uncrosslinked, middle of chain) <-> Bactoprenyl diphosphate + three linked disacharide pentapeptide murein units (uncrosslinked, middle of chain) in the cytosol. murein polymerizing transglycosylase 2 (three linked units), no gene assigned.
- three linked disacharide pentapeptide murein units (uncrosslinked, middle of chain) <-> 2 D-Alanine + three disacharide linked murein units (pentapeptide crosslinked tetrapeptide (A2pm->D-ala) tetrapeptide corsslinked tetrapeptide (A2pm->D-ala)) (middle of chain) in the cytosol. murein crosslinking transpeptidase 1A:(A2pm->D-ala) (periplasm), no gene assigned.
- H2O + O2 + D-Alanine -> NH3 + Pyruvate + H2O2 in the cytosol. D-alanine:oxygen oxidoreductase (deaminating) (EC 1.4.3.3, 1.4.3.19), no gene assigned.
- H2O + two disacharide linked murein units, pentapeptide crosslinked tetrapeptide (A2pm->D-ala) (middle of chain) <-> D-Alanine + two disacharide linked murein units, tetrapeptide corsslinked tetrapeptide (A2pm->D-ala) (middle of chain) in the cytosol. murein D,D-carboxypeptidase (murein5px4p) (periplasm) (EC 3.4.16.4), no gene assigned.
- H2O + three disacharide linked murein units (pentapeptide crosslinked tetrapeptide (A2pm->D-ala) tetrapeptide corsslinked tetrapeptide (A2pm->D-ala)) (middle of chain) <-> D-Alanine + three disacharide linked murein units (tetrapeptide crosslinked tetrapeptide (A2pm->D-ala) & tetrapeptide corsslinked tetrapeptide (A2pm->D-ala)) (middle of chain) in the cytosol. murein D,D-carboxypeptidase (murein5px4px4p) (periplasm) (EC 3.4.16.4), no gene assigned.
- H2O + two linked disacharide pentapeptide murein units (uncrosslinked, middle of chain) <-> D-Alanine + two linked disacharide pentapeptide and tetrapeptide murein units (uncrosslinked, middle of chain) in the cytosol. murein D,D-carboxypeptidase (murein5p5p) (periplasm) (EC 3.4.16.4), no gene assigned.
- H2O + two linked disacharide pentapeptide and tetrapeptide murein units (uncrosslinked, middle of chain) <-> D-Alanine + two linked disacharide tetrapeptide murein units (uncrosslinked, middle of chain) in the cytosol. murein D,D-carboxypeptidase (murein5p4p) (periplasm) (EC 3.4.16.4), no gene assigned.
- H2O + two linked disacharide pentapeptide and tripeptide murein units (uncrosslinked, middle of chain) <-> D-Alanine + two linked disacharide tetrapeptide and tripeptide murein units (uncrosslinked, middle of chain) in the cytosol. murein D,D-carboxypeptidase (murein5p3p) (periplasm) (EC 3.4.16.4), no gene assigned.
- H2O + two linked disacharide tetrapeptide murein units (uncrosslinked, middle of chain) <-> D-Alanine + two linked disacharide tetrapeptide and tripeptide murein units (uncrosslinked, middle of chain) in the cytosol. murein L,D-carboxypeptidase (murein4p4p) (periplasm) (EC 3.4.17.13), no gene assigned.
- H2O + two linked disacharide tetrapeptide and tripeptide murein units (uncrosslinked, middle of chain) <-> D-Alanine + two linked disacharide tripeptide murein units (uncrosslinked, middle of chain) in the cytosol. murein L,D-carboxypeptidase (murein4p3p) (periplasm) (EC 3.4.17.13), no gene assigned.
- H2O + two disacharide linked murein units, pentapeptide crosslinked tetrapeptide (A2pm->D-ala) (middle of chain) <-> two linked disacharide pentapeptide and tetrapeptide murein units (uncrosslinked, middle of chain) in the cytosol. murein D,D-endopeptidase (murein5px4p) (periplasm), no gene assigned.
- H2O + 5'-Ribonucleotide -> Phosphate + H+ + Ribonucleoside in the cytosol. 5'-ribonucleotide phosphohydrolase (EC 3.1.3.5), no gene assigned.
- H2S2O3 + O-Acetyl-L-serine + trdrd -> Acetate + Sulfite + L-Cysteine + trdox in the cytosol. cysteine synthase (Thiosulfate) (EC 4.2.99.8, 2.5.1.47, 2.5.1.49), no gene assigned.
- H2O + Acyl-CoA -> CoA + Carboxylic acid + H+ in the cytosol. Acyl-CoA hydrolase (EC 3.1.2.18, 3.1.2.19, 3.1.2.20), no gene assigned.
- H2O + Acyl phosphate -> Phosphate + Carboxylic acid + 2 H+ in the cytosol. Acyl phosphate phosphohydrolase (EC 3.6.1.7), no gene assigned.
- NADH + H+ + Ketone -> NAD + Secondary alcohol in the cytosol. Secondary_alcohol:NAD+ oxidoreductase (EC 1.1.1.1), no gene assigned.
- 2 S-Adenosyl-L-methionine + S + Dethiobiotin -> 2 L-Methionine + BIOT + 2 5'-Deoxyadenosine in the cytosol. Dethiobiotin:sulfur sulfurtransferase (EC 2.8.1.6), no gene assigned.
- 2 NADH + H+ + L-Histidine -> H2O + 2 NAD + L-Histidinal in the cytosol. L-Histidinal:NAD+ oxidoreductase (EC 1.1.1.23), no gene assigned.
- 2 H2O + Lecithin -> 2 Carboxylic acid + 2 H+ + Glycerophosphocholine in the cytosol. 2-Lysophosphatidylcholine acylhydrolase (EC 3.1.1.5), no gene assigned.
- H2O + O2 + H+ + D-Amino acid -> NH3 + H2O2 + 2-Oxo acid in the cytosol. D-Amino-acid:oxygen oxidoreductase (deaminating) (EC 1.4.3.3), no gene assigned.
- NADH + NH3 + 2-Oxo acid -> H2O + NAD + alpha-Amino acid in the cytosol. rxn05778 (EC 1.4.1.1, 1.4.1.2, 1.4.1.3, 1.4.1.4, 1.4.1.5, 1.4.1.7, 1.4.1.8, 1.4.1.9, 1.4.1.10, 1.4.1.12, 1.4.1.15, 1.4.1.19, 1.4.1.20), no gene assigned.
- H2O + O2 + H+ + alpha-Amino acid -> NH3 + H2O2 + 2-Oxo acid in the cytosol. rxn07053 (EC 1.4.3.1, 1.4.3.2, 1.4.3.3, 1.4.3.7, 1.4.3.11), no gene assigned.
- NADPH + NH3 + 2-Oxo acid -> H2O + NADP + alpha-Amino acid in the cytosol. rxn05779 (EC 1.4.1.1, 1.4.1.2, 1.4.1.3, 1.4.1.4, 1.4.1.5, 1.4.1.7, 1.4.1.8, 1.4.1.9, 1.4.1.10, 1.4.1.12, 1.4.1.15, 1.4.1.19, 1.4.1.20), no gene assigned.
- H2O + Triglyceride -> Carboxylic acid + H+ + 1,2-Diacyl-sn-glycerol in the cytosol. triacylglycerol acylhydrolase (EC 3.1.1.3, 3.1.1.34, 3.1.1.79), no gene assigned.
- H2O + 1,2-Diacyl-sn-glycerol -> Carboxylic acid + H+ + 2-Glyceride in the cytosol. 1,2-Diacyl-sn-glycerol acylhydrolase (EC 3.1.1.3), no gene assigned.
- NADH + H+ + trans-2,3-Dehydroacyl-[acyl-carrier protein] -> NAD + Acyl-[acyl-carrier protein] in the cytosol. acyl-[acyl-carrier-protein]:NAD+ oxidoreductase (EC 1.3.1.9), no gene assigned.
- NADH + H+ + Q -> NAD + QH2 in the cytosol. NADH:ubiquinone oxidoreductase (EC 1.6.5.3), no gene assigned.
- H2O + Protein glutamine -> NH3 + Protein glutamate in the cytosol. Protein glutamine amidohydrolase (EC 3.5.1.44), no gene assigned.
- S-Adenosyl-L-methionine + DNA adenine -> S-Adenosyl-homocysteine + H+ + DNA 6-methylaminopurine in the cytosol. rxn06285 (EC 2.1.1.72), no gene assigned.
- S-Adenosyl-L-methionine + DNA cytosine -> S-Adenosyl-homocysteine + H+ + DNA N4-methylcytosine in the cytosol. S-Adenosyl-L-methionine:DNA-cytosine N-methyltransferase (EC 2.1.1.113), no gene assigned.
- tRNA uridine -> tRNA pseudouridine in the cytosol. tRNA-uridine uracilmutase (EC 5.4.99.12), no gene assigned.
- ATP + Myosin light chain -> ADP + Myosin light chain phosphate in the cytosol. ATP:myosin-light-chain O-phosphotransferase (EC 2.7.11.18), no gene assigned.
- H2O + alpha-L-Fucoside -> Alcohol + L-Fucose in the cytosol. alpha-L-fucoside fucohydrolase (EC 3.2.1.51), no gene assigned.
- (R)-3-Hydroxyacyl-CoA <-> H2O + cis-2,3-Dehydroacyl-CoA in the cytosol. (3R)-3-Hydroxyacyl-CoA hydro-lyase (EC 4.2.1.17), no gene assigned.
- H2O + ADP-D-ribosyl-[dinitrogen reductase] <-> ADP-D-ribose + [Dinitrogen reductase] in the cytosol. ADP-D-ribosyl-[dinitrogen reductase] ADPribosylhydrolase (EC 3.2.2.24), no gene assigned.
- H2O + GM3 -> Neu5Ac + LacCer in the cytosol. rxn06394 (EC 3.2.1.18), no gene assigned.
- Base Q + tRNA guanine -> H+ + Guanine + tRNA queuine in the cytosol. tRNA-guanine:queuine tRNA-ribosyltransferase (EC 2.4.2.29), no gene assigned.
- H2O + (S)-2-Haloacid <-> 2 H+ + Halide + (R)-2-Hydroxyacid in the cytosol. (S)-2-haloacid halidohydrolase (EC 3.8.1.2, 3.8.1.10), no gene assigned.
- H2O + Monocarboxylic acid amide -> NH3 + Carboxylic acid in the cytosol. Monocarboxylic acid amide amidohydrolase (EC 3.5.1.4), no gene assigned.
- H2O + S-(2-Hydroxyacyl)glutathione -> GSH + 2-Hydroxy carboxylate in the cytosol. S-(2-Hydroxyacyl)glutathione hydrolase (EC 3.1.2.6), no gene assigned.
- S-Adenosyl-L-methionine + Protein L-isoaspartate -> S-Adenosyl-homocysteine + Protein L-isoaspartate methyl ester in the cytosol. S-Adenosyl-L-methionine:protein-L-isoaspartate O-methyltransferase (EC 2.1.1.77), no gene assigned.
- H2O + N-Substituted aminoacyl-tRNA -> H+ + tRNA + N-Substituted amino acid in the cytosol. Aminoacyl-tRNA aminoacylhydrolase (EC 3.1.1.29), no gene assigned.
- Ribonucleoside triphosphate + trdrd -> H2O + 2'-Deoxyribonucleoside triphosphate + trdox in the cytosol. 2'-Deoxyribonucleoside triphosphate:oxydized-thioredoxin (EC 1.17.4.2), no gene assigned.
- H2O + DGDG -> Galactose + MGDG in the cytosol. Digalactosyl-diacylglycerol galactohydrolase (EC 3.2.1.22), no gene assigned.
- H2O + GD1a -> Neu5Ac + GM1 in the cytosol. rxn06760 (EC 3.2.1.18), no gene assigned.
- H2O + GM1 -> Galactose + GM2 in the cytosol. D-Galactosyl-N-acetyl-D-galactosaminyl-(N-acetylneuraminyl)-D- (EC 3.2.1.23), no gene assigned.
- H2O + GM2 -> Neu5Ac + GA2 in the cytosol. rxn06752 (EC 3.2.1.18), no gene assigned.
- H2O + Cyanoglycoside -> D-Glucose + Cyanohydrin in the cytosol. Cyanoglycoside glucohydrolase (EC 3.2.1.21), no gene assigned.
- cis-3-Chloro-2-propene-1-ol -> 2 H+ + cis-3-Chloroallyl aldehyde in the cytosol. rxn06889 (EC 1.1.1.1), no gene assigned.
- H2O + Formyl-L-methionyl peptide <-> Formate + H+ + Methionyl peptide in the cytosol. Formyl-L-methionyl peptide amidohydrolase (EC 3.5.1.88), no gene assigned.
- 2 H+ + O2- + Reduced rubredoxin <-> H2O2 + Oxidized rubredoxin in the cytosol. rubredoxin:superoxide oxidoreductase (EC 1.15.1.2), no gene assigned.
- H2O + H+ + N-Carbamoyl-L-amino acid <-> CO2 + NH3 + L-Amino acid in the cytosol. N-carbamoyl-L-amino acid amidohydrolase (EC 3.5.1.87), no gene assigned.
- H2O + Amide -> NH3 + Carboxylic acid in the cytosol. rxn07056 (EC 3.5.1.1, 3.5.1.2, 3.5.1.3, 3.5.1.4, 3.5.1.5, 3.5.1.6, 3.5.1.12, 3.5.1.19, 3.5.1.20, 3.5.1.29, 3.5.1.30, 3.5.1.35, 3.5.1.38, 3.5.1.42, 3.5.1.43, 3.5.1.44), no gene assigned.
- NH3 + Amide -> H2O + H+ + Amidines in the cytosol. rxn07059 (EC 3.5.3.5, 3.5.3.6, 3.5.3.9, 3.5.3.12, 3.5.3.13), no gene assigned.
- NADH + H+ + Chinone -> NAD + Quinol in the cytosol. NADH:quinone oxidoreductase (EC 1.6.5.2), no gene assigned.
- 2 GTP <-> 2 PPi + cdiGMP in the cytosol. rxn07846 (EC 4.6.1.-), no gene assigned.
- NADPH + H+ + 3-oxo-cis-dodec-5-enoyl-[acyl-carrier protein] -> NADP + (R)-3-hydroxy-cis-dodec-5-enoyl-[acyl-carrier protein] in the cytosol. 3-oxoacyl-[acyl-carrier-protein] reductase (n-C12:1) (EC 1.1.1.100), no gene assigned.
- NADPH + H+ + 3-oxo-cis-myristol-7-eoyl-[acyl-carrier protein] -> NADP + (R)-3-hydroxy-cis-myristol-7-eoyl-[acyl-carrier protein] in the cytosol. 3-oxoacyl-[acyl-carrier-protein] reductase (n-C14:1) (EC 1.1.1.100), no gene assigned.
- NADPH + H+ + 3-oxo-cis-palm-9-eoyl-[acyl-carrier protein] -> NADP + (R)-3-hydroxy-cis-palm-9-eoyl-[acyl-carrier protein] in the cytosol. 3-oxoacyl-[acyl-carrier-protein] reductase (n-C16:1) (EC 1.1.1.100), no gene assigned.
- NADPH + H+ + 3-Oxooctadecanoyl-[acyl-carrier protein] -> NADP + R-3-Hydroxyoctadecanoyl-acyl-carrierprotein- in the cytosol. 3-oxoacyl-[acyl-carrier-protein] reductase (n-C18:0) (EC 1.1.1.100), no gene assigned.